metaCycRxns (SysBioChalmers/RAVEN): L-ascorbate biosynthesis IV
Organism: an organism or community that the file does not name
6 reactions.

reaction | equation | compartment | EC | gene rule | PMID
L-GULONOLACTONE-OXIDASE-RXN: L-gulonolactone oxidase | L-Gulonolactone + O2 → L-xylo-hex-3-ulono-1,4-lactone + H2O2 | several | - | - | 14405898, 7138847
RXN-8784 | L-xylo-hex-3-ulono-1,4-lactone → L-Ascorbate + H+ | several | - | - | 14405898, 7138847
RXN-8783: L-Gulono-1,4-lactone lactonohydrolase | L-Gulonolactone + H2O → Gulonate + H+ | several | 3.1.1.17 | - | -
RXN3DJ-64: UDP-glucuronate glucuronohydrolase | UDPglucuronate + H2O → Glucuronate + H+ + UDP | several | - | - | -
RXN-14693 | Glucuronate (D-Glucopyranuronate) ⇌ Glucuronate (CPD-15530) | several | - | - | -
GLUCURONATE-REDUCTASE-RXN: L-Gulonate:NADP+ 6-oxidoreductase | Glucuronate + NADPH + H+ → Gulonate + NADP | several | 1.1.1.19 | - | -